LPL_RA2 (Devlin-Moyer/macaw): Nitrotoluene degradation
Organism: Lactiplantibacillus plantarum WCFS1
3 reactions and 2 genes.

1. rxn07804, EC 1.-.-.-
   2 NADPH + 2 H+ + Trinitrotoluene <=> H2O + 2 NADP+ + 4-Hydroxylamino-2,6-dinitrotoluene  (system)
   Genes: lp_0146 or lp_0829

2. rxn07807, EC 1.-.-.-
   2 NADH + 2 H+ + Trinitrotoluene <=> H2O + 2 NAD+ + 4-Hydroxylamino-2,6-dinitrotoluene  (system)
   Genes: lp_0146 or lp_0829

3. rxn07832, EC 1.-.-.-
   2 NADH + 2 H+ + Trinitrotoluene <=> H2O + 2 NAD+ + 2-Hydroxylamino-4,6-dinitrotoluene  (system)
   Genes: lp_0146 or lp_0829